One subsystem of simulation_71 (FioSysBio/findtargetsweb), a genome-scale metabolic model of Pseudomonas aeruginosa PAO1: 16 reactions and 16 genes.
The model file names no subsystems; reactions are grouped by the subsystem or pathway that their identifiers have in BiGG, VMH, KEGG or MetaCyc, so a group may be only a fragment of its pathway.

- H2O + NAD + L-Lactaldehyde -> NADH + 2 H+ + L-Lactate in the cytoplasm. lactaldehyde dehydrogenase (EC 1.2.1.-, 1.2.1.21, 1.2.1.22), encoded by adhC [PA3629] or PA5312 or PA0219.
- NADH + 2 H+ + L-Lactate -> H2O + NAD + L-Lactaldehyde in the cytoplasm. lactaldehyde dehydrogenase (EC 1.2.1.-, 1.2.1.21, 1.2.1.22), encoded by adhC [PA3629] or PA5312 or PA0219.
- NAD + L-Malate -> NADH + CO2 + Pyruvate in the cytoplasm. malic enzyme (NAD) (EC 1.1.1.38, 1.1.1.39), encoded by PA5046 or PA3471. Closed in the default model.
- NADPH + CO2 + Pyruvate -> NADP + L-Malate in the cytoplasm. malic enzyme (NADP) (EC 1.1.1.40), encoded by PA5046 or PA3471.
- NADP + L-Malate -> NADPH + CO2 + Pyruvate in the cytoplasm. malic enzyme (NADP) (EC 1.1.1.40), encoded by PA5046 or PA3471.
- NADH + Pyruvate + H+ -> NAD + D-Lactate in the cytoplasm. D-lactate dehydrogenase (EC 1.1.1.28), encoded by ldhA [PA0927].
- NAD + D-Lactate -> NADH + Pyruvate + H+ in the cytoplasm. D-lactate dehydrogenase (EC 1.1.1.28), encoded by ldhA [PA0927].
- H2O + ATP + Pyruvate -> Phosphate + AMP + Phosphoenolpyruvate + H+ in the cytoplasm. phosphoenolpyruvate synthase (EC 2.7.9.2), encoded by ppsA [PA1770].
- H2O + CO2 + Phosphoenolpyruvate -> Phosphate + Oxaloacetate + 2 H+ in the cytoplasm. phosphoenolpyruvate carboxylase (EC 4.1.1.31), encoded by ppc [PA3687].
- Oxaloacetate + H+ -> CO2 + Pyruvate in the cytoplasm. oxaloacetate decarboxylase; (EC 1.1.1.38, 1.1.1.40, 4.1.1.112), encoded by PA5435 and PA5436.
- Phosphate + Oxaloacetate + 2 H+ -> H2O + CO2 + Phosphoenolpyruvate in the cytoplasm. phosphoenolpyruvate carboxylase (EC 4.1.1.31), encoded by ppc [PA3687].
- FAD + L-Malate -> Oxaloacetate + FADH2 in the cytoplasm. (S)-Malate:(acceptor) oxidoreductase (EC 1.1.5.4), encoded by mqoA [PA3452] or mqoB [PA4640].
- CoA + H+ + L-Malate -> H2O + Acetyl-CoA + Glyoxalate in the cytoplasm. malate synthase (EC 2.3.3.9, 4.1.3.2), encoded by glcB [PA0482].
- H2O + Acetyl-CoA + Glyoxalate -> CoA + H+ + L-Malate in the cytoplasm. malate synthase (EC 2.3.3.9, 4.1.3.2), encoded by glcB [PA0482].
- (R)-S-Lactoylglutathione -> GSH + 2-Oxopropanal in the cytoplasm. lactoylglutathione lyase (EC 4.4.1.5), encoded by gloA1 [PA3524] or gloA2 [PA0710] or gloA3 [PA5111].
- GSH + 2-Oxopropanal -> (R)-S-Lactoylglutathione in the cytoplasm. lactoylglutathione lyase (EC 4.4.1.5), encoded by gloA1 [PA3524] or gloA2 [PA0710] or gloA3 [PA5111].

Subsystem: Pyruvate metabolism